Cardiolipin Biosynthesis CL(8:0/15:0/i-18:0/i-21:0) (SMP0231927)

Organism: Homo sapiens
Category: Metabolite Pathway / Metabolic

Description:
Cardiolipin (CL) is an important component of the inner mitochondrial membrane where it constitutes about 20% of the total lipid composition. It is essential for the optimal function of numerous enzymes that are involved in mitochondrial energy metabolism (Wikipedia). Cardiolipin biosynthesis occurs mainly in the mitochondria, but there also exists an alternative synthesis route for CDP-diacylglycerol that takes place in the endoplasmic reticulum. This second route may supplement this pathway. All membrane-localized enzymes are coloured dark green in the image. First, dihydroxyacetone phosphate (or glycerone phosphate) from glycolysis is used by the cytosolic enzyme glycerol-3-phosphate dehydrogenase [NAD(+)] to synthesize sn-glycerol 3-phosphate. Second, the mitochondrial outer membrane enzyme glycerol-3-phosphate acyltransferase esterifies an acyl-group to the sn-1 position of sn-glycerol 3-phosphate to form 1-acyl-sn-glycerol 3-phosphate (lysophosphatidic acid or LPA). Third, the enzyme 1-acyl-sn-glycerol-3-phosphate acyltransferase converts LPA into phosphatidic acid (PA or 1,2-diacyl-sn-glycerol 3-phosphate) by esterifying an acyl-group to the sn-2 position of the glycerol backbone. PA is then transferred to the inner mitochondrial membrane to continue cardiolipin synthesis. Fourth, magnesium-dependent phosphatidate cytidylyltransferase catalyzes the conversion of PA into CDP-diacylglycerol. Fifth, CDP-diacylglycerol--glycerol-3-phosphate 3-phosphatidyltransferase synthesizes phosphatidylglycerophosphate (PGP). Sixth, phosphatidylglycerophosphatase and protein-tyrosine phosphatase dephosphorylates PGP to form phosphatidylglycerol (PG). Last, cardiolipin synthase catalyzes the synthesis of cardiolipin by transferring a phosphatidyl group from a second CDP-diacylglycerol to PG. It requires a divalent metal cation cofactor.

Proteins:
Glycerol-3-phosphate dehydrogenase [NAD(+)], cytoplasmic (GPD1, P21695); 1-Acyl-sn-glycerol-3-phosphate acyltransferase epsilon (AGPAT5, Q9NUQ2); Phosphatidate cytidylyltransferase 2 (CDS2, O95674); CDP-diacylglycerol--glycerol-3-phosphate 3-phosphatidyltransferase, mitochondrial (PGS1, Q32NB8); Phosphatidylglycerophosphatase and protein-tyrosine phosphatase 1 (PTPMT1, Q8WUK0); Cardiolipin synthase (CRLS1, Q9UJA2); Glycerol-3-phosphate acyltransferase

Genes in the diagram:
GPAM

Metabolites:
CDP-DG(i-18:0/i-21:0); Coenzyme A; Cytidine monophosphate; Cytidine triphosphate; Dihydroxyacetone phosphate; Glycerol 3-phosphate; Hydrogen Ion; LysoPA(8:0/0:0); NAD; NADH; Octanoyl-CoA; PA(8:0/15:0); Pentadecanoyl-CoA; PG(16:0/16:0); Phosphate; Pyrophosphate; Water

Reactions among these elements:
1. Dihydroxyacetone phosphate + NADH => Glycerol 3-phosphate + NAD; catalyst: Glycerol-3-phosphate dehydrogenase [NAD(+)], cytoplasmic (GPD1)
2. Octanoyl-CoA + Glycerol 3-phosphate => Coenzyme A + LysoPA(8:0/0:0); catalyst: Glycerol-3-phosphate acyltransferase (GPAM)
3. LysoPA(8:0/0:0) + Pentadecanoyl-CoA => Coenzyme A + PA(8:0/15:0); catalyst: 1-Acyl-sn-glycerol-3-phosphate acyltransferase epsilon

References:
PMID 24549054, PMID 7772607, PMID 14702039, PMID 17974005, PMID 15164054, PMID 10997877